# Metabolic pathways - Lactococcus protaetiae (part 2 of 4)
KEGG pathway lack01100
Organism: Lactococcus protaetiae (Prokaryotes > Bacteria > Bacilli > Lactococcus)
Projected from a reference pathway through KEGG orthologs, so not all of it need apply to this organism.

## Histidine biosynthesis, PRPP => histidine (module M00026, partly present)
(1) 5-Phospho-alpha-D-ribose 1-diphosphate <=> 1-(5-Phospho-D-ribosyl)-ATP. 1-(5-Phospho-D-ribosyl)-ATP + Diphosphate <=> ATP + 5-Phospho-alpha-D-ribose 1-diphosphate (R01071, EC 2.4.2.17). Catalysed by ATP phosphoribosyltransferase: FLP15_08215; ATP phosphoribosyltransferase regulatory subunit: FLP15_08210.
(2) 1-(5-Phospho-D-ribosyl)-ATP <=> Phosphoribosyl-AMP. 1-(5-Phospho-D-ribosyl)-ATP + H2O <=> Phosphoribosyl-AMP + Diphosphate (R04035, EC 3.6.1.31). Catalysed by phosphoribosyl-AMP cyclohydrolase / phosphoribosyl-ATP pyrophosphohydrolase: FLP15_08245.
(3) Phosphoribosyl-AMP <=> 5-(5-Phospho-D-ribosylaminoformimino)-1-(5-phosphoribosyl)-imidazole-4-carboxamide. Phosphoribosyl-AMP + H2O <=> 5-(5-Phospho-D-ribosylaminoformimino)-1-(5-phosphoribosyl)-imidazole-4-carboxamide (R04037, EC 3.5.4.19). Catalysed by phosphoribosyl-AMP cyclohydrolase / phosphoribosyl-ATP pyrophosphohydrolase: FLP15_08245.
(4) 5-(5-Phospho-D-ribosylaminoformimino)-1-(5-phosphoribosyl)-imidazole-4-carboxamide <=> N-(5'-Phospho-D-1'-ribulosylformimino)-5-amino-1-(5''-phospho-D-ribosyl)-4-imidazolecarboxamide (R04640, EC 5.3.1.16). Catalysed by phosphoribosylformimino-5-aminoimidazole carboxamide ribotide isomerase: hisA (FLP15_08235).
(5) N-(5'-Phospho-D-1'-ribulosylformimino)-5-amino-1-(5''-phospho-D-ribosyl)-4-imidazolecarboxamide <=> D-erythro-1-(Imidazol-4-yl)glycerol 3-phosphate. N-(5'-Phospho-D-1'-ribulosylformimino)-5-amino-1-(5''-phospho-D-ribosyl)-4-imidazolecarboxamide + L-Glutamine <=> D-erythro-1-(Imidazol-4-yl)glycerol 3-phosphate + 1-(5'-Phosphoribosyl)-5-amino-4-imidazolecarboxamide + L-Glutamate (R04558, EC 4.3.2.10). Catalysed by imidazole glycerol-phosphate synthase subunit HisF: hisF (FLP15_08240); imidazole glycerol-phosphate synthase subunit HisH: hisH (FLP15_08230).
(6) D-erythro-1-(Imidazol-4-yl)glycerol 3-phosphate <=> 3-(Imidazol-4-yl)-2-oxopropyl phosphate. D-erythro-1-(Imidazol-4-yl)glycerol 3-phosphate <=> 3-(Imidazol-4-yl)-2-oxopropyl phosphate + H2O (R03457, EC 4.2.1.19). Catalysed by imidazoleglycerol-phosphate dehydratase: hisB (FLP15_08225).
(7) 3-(Imidazol-4-yl)-2-oxopropyl phosphate <=> L-Histidinol phosphate. Reaction R03243. No gene is listed for this step.
(8) L-Histidinol phosphate <=> L-Histidinol. L-Histidinol phosphate + H2O <=> L-Histidinol + Orthophosphate (R03013, EC 3.1.3.15). Catalysed by histidinol-phosphatase (PHP family): FLP15_08250.
(9) L-Histidinol <=> L-Histidinal. L-Histidinol + NAD+ <=> L-Histidinal + NADH + H+ (R03012, EC 1.1.1.23). Catalysed by histidinol dehydrogenase: hisD (FLP15_08220).
(10) L-Histidinal <=> L-Histidine. L-Histidinal + H2O + NAD+ <=> L-Histidine + NADH + H+ (R01163, EC 1.1.1.23). Catalysed by histidinol dehydrogenase: hisD.

## De novo purine biosynthesis, PRPP + glutamine => IMP (module M00048, partly present)
(1) 5-Phospho-alpha-D-ribose 1-diphosphate + L-Glutamine <=> 5-Phosphoribosylamine. Reaction R01072. No gene is listed for this step.
(2) 5-Phosphoribosylamine <=> 5'-Phosphoribosylglycinamide. ATP + 5-Phosphoribosylamine + Glycine <=> ADP + Orthophosphate + 5'-Phosphoribosylglycinamide (R04144, EC 6.3.4.13). Catalysed by phosphoribosylamine---glycine ligase: purD (FLP15_07310).
(3) 5'-Phosphoribosylglycinamide <=> 5'-Phosphoribosyl-N-formylglycinamide. 10-Formyltetrahydrofolate + 5'-Phosphoribosylglycinamide <=> Tetrahydrofolate + 5'-Phosphoribosyl-N-formylglycinamide (R04325, EC 2.1.2.2). Catalysed by phosphoribosylglycinamide formyltransferase 1: purN (FLP15_07235).
(4) 5'-Phosphoribosyl-N-formylglycinamide <=> 2-(Formamido)-N1-(5'-phosphoribosyl)acetamidine. ATP + 5'-Phosphoribosyl-N-formylglycinamide + L-Glutamine + H2O <=> ADP + Orthophosphate + 2-(Formamido)-N1-(5'-phosphoribosyl)acetamidine + L-Glutamate (R04463, EC 6.3.5.3). Catalysed by phosphoribosylformylglycinamidine synthase subunit PurS: purS (FLP15_07095); phosphoribosylformylglycinamidine synthase subunit PurQ / glutaminase: purQ (FLP15_07100); phosphoribosylformylglycinamidine synthase subunit PurL: purL (FLP15_07105).
(5) 2-(Formamido)-N1-(5'-phosphoribosyl)acetamidine <=> Aminoimidazole ribotide. ATP + 2-(Formamido)-N1-(5'-phosphoribosyl)acetamidine <=> ADP + Orthophosphate + Aminoimidazole ribotide (R04208, EC 6.3.3.1). Catalysed by phosphoribosylformylglycinamidine cyclo-ligase: FLP15_07230.
(6) Aminoimidazole ribotide <=> 5-Carboxyamino-1-(5-phospho-D-ribosyl)imidazole. ATP + Aminoimidazole ribotide + HCO3- <=> ADP + Orthophosphate + 5-Carboxyamino-1-(5-phospho-D-ribosyl)imidazole (R07404, EC 6.3.4.18). Catalysed by 5-(carboxyamino)imidazole ribonucleotide synthase: purK (FLP15_07335).
(7) 5-Carboxyamino-1-(5-phospho-D-ribosyl)imidazole <=> 1-(5-Phospho-D-ribosyl)-5-amino-4-imidazolecarboxylate (R07405, EC 5.4.99.18). Catalysed by 5-(carboxyamino)imidazole ribonucleotide mutase: purE (FLP15_07330).
(8) 1-(5-Phospho-D-ribosyl)-5-amino-4-imidazolecarboxylate <=> 1-(5'-Phosphoribosyl)-5-amino-4-(N-succinocarboxamide)-imidazole. ATP + 1-(5-Phospho-D-ribosyl)-5-amino-4-imidazolecarboxylate + L-Aspartate <=> ADP + Orthophosphate + 1-(5'-Phosphoribosyl)-5-amino-4-(N-succinocarboxamide)-imidazole (R04591, EC 6.3.2.6). Catalysed by phosphoribosylaminoimidazole-succinocarboxamide synthase: FLP15_07090.
(9) 1-(5'-Phosphoribosyl)-5-amino-4-(N-succinocarboxamide)-imidazole <=> 1-(5'-Phosphoribosyl)-5-amino-4-imidazolecarboxamide. Reaction R04559. No gene is listed for this step.
(10) 1-(5'-Phosphoribosyl)-5-amino-4-imidazolecarboxamide <=> 1-(5'-Phosphoribosyl)-5-formamido-4-imidazolecarboxamide. 10-Formyltetrahydrofolate + 1-(5'-Phosphoribosyl)-5-amino-4-imidazolecarboxamide <=> Tetrahydrofolate + 1-(5'-Phosphoribosyl)-5-formamido-4-imidazolecarboxamide (R04560, EC 2.1.2.3). Catalysed by phosphoribosylaminoimidazolecarboxamide formyltransferase / IMP cyclohydrolase: purH (FLP15_07250).
(11) 1-(5'-Phosphoribosyl)-5-formamido-4-imidazolecarboxamide <=> IMP. IMP + H2O <=> 1-(5'-Phosphoribosyl)-5-formamido-4-imidazolecarboxamide (R01127, EC 3.5.4.10). Catalysed by phosphoribosylaminoimidazolecarboxamide formyltransferase / IMP cyclohydrolase: purH.

## Heme biosynthesis, plants and bacteria, glutamate => heme (module M00121, partly present)
(1) L-Glutamate <=> L-Glutamyl-tRNA(Glu). tRNA(Glu) + L-Glutamate + ATP <=> L-Glutamyl-tRNA(Glu) + Diphosphate + AMP (R05578, EC 6.1.1.24). Catalysed by nondiscriminating glutamyl-tRNA synthetase: FLP15_00845.
(2) L-Glutamyl-tRNA(Glu) <=> (S)-4-Amino-5-oxopentanoate. L-Glutamyl-tRNA(Glu) + NADPH + H+ <=> (S)-4-Amino-5-oxopentanoate + tRNA(Glu) + NADP+ (R04109, EC 1.2.1.70). Catalysed by glutamyl-tRNA reductase: FLP15_07930.
(3) (S)-4-Amino-5-oxopentanoate <=> 5-Aminolevulinate. 5-Aminolevulinate <=> (S)-4-Amino-5-oxopentanoate (R02272, EC 5.4.3.8). Catalysed by glutamate-1-semialdehyde 2,1-aminomutase: hemL (FLP15_08035).
(4) 5-Aminolevulinate <=> Porphobilinogen. 2 5-Aminolevulinate <=> Porphobilinogen + 2 H2O (R00036, EC 4.2.1.24). Catalysed by porphobilinogen synthase: hemB (FLP15_07935).
(5) Porphobilinogen <=> Hydroxymethylbilane. 4 Porphobilinogen + H2O <=> Hydroxymethylbilane + 4 Ammonia (R00084, EC 2.5.1.61). Catalysed by hydroxymethylbilane synthase: hemC (FLP15_08040).
(6) Hydroxymethylbilane <=> Uroporphyrinogen III. Hydroxymethylbilane <=> Uroporphyrinogen III + H2O (R03165, EC 4.2.1.75). Catalysed by uroporphyrinogen-III synthase: FLP15_08045.
(7) Uroporphyrinogen III <=> Coproporphyrinogen III. Uroporphyrinogen III <=> Coproporphyrinogen III + 4 CO2 (R03197, EC 4.1.1.37). Catalysed by uroporphyrinogen decarboxylase: hemE (FLP15_07915).
(8) Coproporphyrinogen III <=> Protoporphyrinogen IX. Reaction R03220 or R06895. No gene is listed for this step.
(9) Protoporphyrinogen IX <=> Protoporphyrin. Protoporphyrinogen IX + 3 Oxygen <=> Protoporphyrin + 3 Hydrogen peroxide (R03222, EC 1.3.3.4). Catalysed by protoporphyrinogen/coproporphyrinogen III oxidase: hemY (FLP15_07925).
(10) Protoporphyrin <=> Heme. Protoporphyrin + Fe2+ <=> Heme + 2 H+ (R00310, EC 4.98.1.1). Catalysed by protoporphyrin/coproporphyrin ferrochelatase: FLP15_07875, hemH (FLP15_07910).

## Methionine biosynthesis, aspartate => homoserine => methionine (module M00017, partly present)
(1) L-Aspartate <=> 4-Phospho-L-aspartate. Reaction R00480 (FLP15_06550), as in step 1 of module M00018.
(2) 4-Phospho-L-aspartate <=> L-Aspartate 4-semialdehyde. Reaction R02291 (FLP15_11105), as in step 2 of module M00018.
(3) L-Aspartate 4-semialdehyde <=> L-Homoserine. Reaction R01773 (FLP15_08975), as in step 3 of module M00018. Alternatively: Reaction R01775 (FLP15_08975), as in step 3 of module M00018.
(4) L-Homoserine <=> O-Succinyl-L-homoserine. Succinyl-CoA + L-Homoserine <=> CoA + O-Succinyl-L-homoserine (R01777, EC 2.3.1.46). Catalysed by homoserine O-succinyltransferase/O-acetyltransferase: FLP15_00210.
(5) O-Succinyl-L-homoserine <=> L-Cystathionine. Reaction R03260. No gene is listed for this step.
(6) From the product of step 3: L-Homoserine <=> O-Phospho-L-homoserine. Reaction R01771 (FLP15_08970), as in step 4 of module M00018.
(7) O-Phospho-L-homoserine <=> L-Cystathionine. Reaction R13363. No gene is listed for this step.
(8) L-Cystathionine <=> L-Homocysteine. L-Cystathionine + H2O <=> L-Homocysteine + Ammonia + Pyruvate (R01286, EC 4.4.1.13). Catalysed by cysteine-S-conjugate beta-lyase: FLP15_07425.
(9) L-Homocysteine <=> L-Methionine. 5-Methyltetrahydropteroyltri-L-glutamate + L-Homocysteine <=> Tetrahydropteroyltri-L-glutamate + L-Methionine (R04405, EC 2.1.1.14). Catalysed by 5-methyltetrahydropteroyltriglutamate--homocysteine methyltransferase: metE (FLP15_09230).

## Pimeloyl-ACP biosynthesis, BioC-BioH pathway, malonyl-ACP => pimeloyl-ACP (module M00572, partly present)
(1) Malonyl-[acyl-carrier protein] <=> Malonyl-[acp] methyl ester. Reaction R09543. No gene is listed for this step.
(2) Malonyl-[acp] methyl ester <=> 3-Ketoglutaryl-[acp] methyl ester. Malonyl-[acp] methyl ester + Malonyl-[acyl-carrier protein] <=> 3-Ketoglutaryl-[acp] methyl ester + CO2 + Acyl-carrier protein (R10115, EC 2.3.1.179). Catalysed by 3-oxoacyl-[acyl-carrier-protein] synthase II: fabF.
(3) 3-Ketoglutaryl-[acp] methyl ester <=> 3-Hydroxyglutaryl-[acp] methyl ester. 3-Ketoglutaryl-[acp] methyl ester + NADPH + H+ <=> 3-Hydroxyglutaryl-[acp] methyl ester + NADP+ (R10116, EC 1.1.1.100). Catalysed by 3-oxoacyl-[acyl-carrier protein] reductase: FLP15_06825.
(4) 3-Hydroxyglutaryl-[acp] methyl ester <=> Enoylglutaryl-[acp] methyl ester. 3-Hydroxyglutaryl-[acp] methyl ester <=> Enoylglutaryl-[acp] methyl ester + H2O (R10117, EC 4.2.1.59). Catalysed by 3-hydroxyacyl-[acyl-carrier-protein] dehydratase: fabZ.
(5) Enoylglutaryl-[acp] methyl ester <=> Glutaryl-[acp] methyl ester. Enoylglutaryl-[acp] methyl ester + NADPH + H+ <=> Glutaryl-[acp] methyl ester + NADP+ (R10118, EC 1.3.1.10). Catalysed by enoyl-[acyl-carrier protein] reductase I: fabI.
(6) Glutaryl-[acp] methyl ester <=> 3-Ketopimeloyl-[acp] methyl ester. Glutaryl-[acp] methyl ester + Malonyl-[acyl-carrier protein] <=> 3-Ketopimeloyl-[acp] methyl ester + CO2 + Acyl-carrier protein (R10119, EC 2.3.1.179). Catalysed by 3-oxoacyl-[acyl-carrier-protein] synthase II: fabF.
(7) 3-Ketopimeloyl-[acp] methyl ester <=> 3-Hydroxypimeloyl-[acp] methyl ester. 3-Ketopimeloyl-[acp] methyl ester + NADPH + H+ <=> 3-Hydroxypimeloyl-[acp] methyl ester + NADP+ (R10120, EC 1.1.1.100). Catalysed by 3-oxoacyl-[acyl-carrier protein] reductase: FLP15_06825.
(8) 3-Hydroxypimeloyl-[acp] methyl ester <=> Enoylpimeloyl-[acp] methyl ester. 3-Hydroxypimeloyl-[acp] methyl ester <=> Enoylpimeloyl-[acp] methyl ester + H2O (R10121, EC 4.2.1.59). Catalysed by 3-hydroxyacyl-[acyl-carrier-protein] dehydratase: fabZ.
(9) Enoylpimeloyl-[acp] methyl ester <=> Pimeloyl-[acyl-carrier protein] methyl ester. Enoylpimeloyl-[acp] methyl ester + NADPH + H+ <=> Pimeloyl-[acyl-carrier protein] methyl ester + NADP+ (R10122, EC 1.3.1.10). Catalysed by enoyl-[acyl-carrier protein] reductase I: fabI.
(10) Pimeloyl-[acyl-carrier protein] methyl ester <=> Pimeloyl-[acyl-carrier protein]. Reaction R09725. No gene is listed for this step.

## Heme biosynthesis, bacteria, glutamyl-tRNA => coproporphyrin III => heme (module M00926, partly present)
(1) L-Glutamyl-tRNA(Glu) <=> (S)-4-Amino-5-oxopentanoate. Reaction R04109 (FLP15_07930), as in step 2 of module M00121.
(2) (S)-4-Amino-5-oxopentanoate <=> 5-Aminolevulinate. Reaction R02272 (hemL), as in step 3 of module M00121.
(3) 5-Aminolevulinate <=> Porphobilinogen. Reaction R00036 (hemB), as in step 4 of module M00121.
(4) Porphobilinogen <=> Hydroxymethylbilane. Reaction R00084 (hemC), as in step 5 of module M00121.
(5) Hydroxymethylbilane <=> Uroporphyrinogen III. Reaction R03165 (FLP15_08045), as in step 6 of module M00121.
(6) Uroporphyrinogen III <=> Coproporphyrinogen III. Reaction R03197 (hemE), as in step 7 of module M00121.
(7) Coproporphyrinogen III <=> Coproporphyrin III. Coproporphyrinogen III + 3 Oxygen <=> Coproporphyrin III + 3 Hydrogen peroxide (R04178, EC 1.3.3.15). Catalysed by protoporphyrinogen/coproporphyrinogen III oxidase: hemY.
(8) Coproporphyrin III <=> Fe-coproporphyrin III. Fe-coproporphyrin III + 2 H+ <=> Coproporphyrin III + Fe2+ (R11329, EC 4.99.1.9). Catalysed by protoporphyrin/coproporphyrin ferrochelatase: FLP15_07875, hemH.
(9) Fe-coproporphyrin III <=> Heme. Reaction R11522. No gene is listed for this step.

## Menaquinone biosynthesis, chorismate (+ polyprenyl-PP) => menaquinol (module M00116, partly present)
(1) Chorismate <=> Isochorismate. Reaction R01717. No gene is listed for this step.
(2) Isochorismate <=> 2-Succinyl-5-enolpyruvyl-6-hydroxy-3-cyclohexene-1-carboxylate. Isochorismate + 2-Oxoglutarate <=> 2-Succinyl-5-enolpyruvyl-6-hydroxy-3-cyclohexene-1-carboxylate + CO2 (R08165, EC 2.2.1.9). Catalysed by 2-succinyl-5-enolpyruvyl-6-hydroxy-3-cyclohexene-1-carboxylate synthase: menD (FLP15_06485).
(3) 2-Succinyl-5-enolpyruvyl-6-hydroxy-3-cyclohexene-1-carboxylate <=> (1R,6R)-6-Hydroxy-2-succinylcyclohexa-2,4-diene-1-carboxylate. Reaction R08166. No gene is listed for this step.
(4) (1R,6R)-6-Hydroxy-2-succinylcyclohexa-2,4-diene-1-carboxylate <=> 2-Succinylbenzoate. 2-Succinylbenzoate + H2O <=> (1R,6R)-6-Hydroxy-2-succinylcyclohexa-2,4-diene-1-carboxylate (R04031, EC 4.2.1.113). Catalysed by o-succinylbenzoate synthase: menC (FLP15_06465).
(5) 2-Succinylbenzoate <=> 2-Succinylbenzoyl-CoA. ATP + 2-Succinylbenzoate + CoA <=> AMP + Diphosphate + 2-Succinylbenzoyl-CoA (R04030, EC 6.2.1.26). Catalysed by o-succinylbenzoate---CoA ligase: menE (FLP15_06470).
(6) 2-Succinylbenzoyl-CoA <=> 1,4-Dihydroxy-2-naphthoyl-CoA. 2-Succinylbenzoyl-CoA <=> 1,4-Dihydroxy-2-naphthoyl-CoA + H2O (R07263, EC 4.1.3.36). Catalysed by naphthoate synthase: menB (FLP15_06475).
(7) 1,4-Dihydroxy-2-naphthoyl-CoA <=> 1,4-Dihydroxy-2-naphthoate. 1,4-Dihydroxy-2-naphthoyl-CoA + H2O <=> 1,4-Dihydroxy-2-naphthoate + CoA (R07262, EC 3.1.2.28). Catalysed by 1,4-dihydroxy-2-naphthoyl-CoA hydrolase: FLP15_06455.
(8) 1,4-Dihydroxy-2-naphthoate + all-trans-Polyprenyl diphosphate <=> Demethylmenaquinol. all-trans-Polyprenyl diphosphate + 1,4-Dihydroxy-2-naphthoate <=> Demethylmenaquinol + Diphosphate + CO2 (R10757, EC 2.5.1.74). Catalysed by 1,4-dihydroxy-2-naphthoate polyprenyltransferase: FLP15_03725.
(9) Demethylmenaquinol <=> Menaquinol. Demethylmenaquinol + S-Adenosyl-L-methionine <=> Menaquinol + S-Adenosyl-L-homocysteine (R09736, EC 2.1.1.163). Catalysed by demethylmenaquinone methyltransferase / 2-methoxy-6-polyprenyl-1,4-benzoquinol methylase: FLP15_11355.

## Lysine biosynthesis, acetyl-DAP pathway, aspartate => lysine (module M00525, partly present)
(1) L-Aspartate <=> 4-Phospho-L-aspartate. Reaction R00480 (FLP15_06550), as in step 1 of module M00018.
(2) 4-Phospho-L-aspartate <=> L-Aspartate 4-semialdehyde. Reaction R02291 (FLP15_11105), as in step 2 of module M00018.
(3) L-Aspartate 4-semialdehyde <=> (2S,4S)-4-Hydroxy-2,3,4,5-tetrahydrodipicolinate. L-Aspartate 4-semialdehyde + Pyruvate <=> (2S,4S)-4-Hydroxy-2,3,4,5-tetrahydrodipicolinate + H2O (R10147, EC 4.3.3.7). Catalysed by 4-hydroxy-tetrahydrodipicolinate synthase: dapA (FLP15_11095).
(4) (2S,4S)-4-Hydroxy-2,3,4,5-tetrahydrodipicolinate <=> 2,3,4,5-Tetrahydrodipicolinate. 2,3,4,5-Tetrahydrodipicolinate + NAD+ + H2O <=> (2S,4S)-4-Hydroxy-2,3,4,5-tetrahydrodipicolinate + NADH + H+ (R04198, EC 1.17.1.8). Catalysed by 4-hydroxy-tetrahydrodipicolinate reductase: FLP15_06975. Alternatively: 2,3,4,5-Tetrahydrodipicolinate + NADP+ + H2O <=> (2S,4S)-4-Hydroxy-2,3,4,5-tetrahydrodipicolinate + NADPH + H+ (R04199, EC 1.17.1.8). Catalysed by 4-hydroxy-tetrahydrodipicolinate reductase: FLP15_06975.
(5) 2,3,4,5-Tetrahydrodipicolinate <=> N-Acetyl-L-2-amino-6-oxopimelate. Reaction R04364. No gene is listed for this step.
(6) N-Acetyl-L-2-amino-6-oxopimelate <=> N6-Acetyl-LL-2,6-diaminoheptanedioate. N6-Acetyl-LL-2,6-diaminoheptanedioate + 2-Oxoglutarate <=> N-Acetyl-L-2-amino-6-oxopimelate + L-Glutamate (R04467, EC 2.6.1.-). Catalysed by aminotransferase: FLP15_02670.
(7) N6-Acetyl-LL-2,6-diaminoheptanedioate <=> LL-2,6-Diaminoheptanedioate. N6-Acetyl-LL-2,6-diaminoheptanedioate + H2O <=> Acetate + LL-2,6-Diaminoheptanedioate (R02733, EC 3.5.1.47). Catalysed by N-acetyldiaminopimelate deacetylase: FLP15_04280.
(8) LL-2,6-Diaminoheptanedioate <=> meso-2,6-Diaminoheptanedioate. Reaction R02735. No gene is listed for this step.
(9) meso-2,6-Diaminoheptanedioate <=> L-Lysine. Reaction R00451. No gene is listed for this step.

## Shikimate pathway, phosphoenolpyruvate + erythrose-4P => chorismate (module M00022, partly present)
(1) Phosphoenolpyruvate + D-Erythrose 4-phosphate <=> 2-Dehydro-3-deoxy-D-arabino-heptonate 7-phosphate. Phosphoenolpyruvate + D-Erythrose 4-phosphate + H2O <=> 2-Dehydro-3-deoxy-D-arabino-heptonate 7-phosphate + Orthophosphate (R01826, EC 2.5.1.54). Catalysed by 3-deoxy-7-phosphoheptulonate synthase: FLP15_03240.
(2) 2-Dehydro-3-deoxy-D-arabino-heptonate 7-phosphate <=> 3-Dehydroquinate. 2-Dehydro-3-deoxy-D-arabino-heptonate 7-phosphate <=> 3-Dehydroquinate + Orthophosphate (R03083, EC 4.2.3.4). Catalysed by 3-dehydroquinate synthase: FLP15_11775.
(3) 3-Dehydroquinate <=> 3-Dehydroshikimate. 3-Dehydroquinate <=> 3-Dehydroshikimate + H2O (R03084, EC 4.2.1.10). Catalysed by 3-dehydroquinate dehydratase I: aroD (FLP15_11225).
(4) 3-Dehydroshikimate <=> Shikimate. Reaction R02413. No gene is listed for this step.
(5) Shikimate <=> Shikimate 3-phosphate. ATP + Shikimate <=> ADP + Shikimate 3-phosphate (R02412, EC 2.7.1.71). Catalysed by shikimate kinase: FLP15_11660.
(6) Shikimate 3-phosphate <=> 5-O-(1-Carboxyvinyl)-3-phosphoshikimate. Phosphoenolpyruvate + Shikimate 3-phosphate <=> Orthophosphate + 5-O-(1-Carboxyvinyl)-3-phosphoshikimate (R03460, EC 2.5.1.19). Catalysed by 3-phosphoshikimate 1-carboxyvinyltransferase: aroA (FLP15_11675).
(7) 5-O-(1-Carboxyvinyl)-3-phosphoshikimate <=> Chorismate. 5-O-(1-Carboxyvinyl)-3-phosphoshikimate <=> Chorismate + Orthophosphate (R01714, EC 4.2.3.5). Catalysed by chorismate synthase: aroC (FLP15_11740).

## Tryptophan biosynthesis, chorismate => tryptophan (module M00023, partly present)
(1) Chorismate <=> Anthranilate. Chorismate + Ammonia <=> Anthranilate + Pyruvate + H2O (R00985, EC 4.1.3.27). Catalysed by anthranilate synthase component I: trpE (FLP15_07440); anthranilate synthase component II: FLP15_07455. Alternatively: Chorismate + L-Glutamine <=> Anthranilate + Pyruvate + L-Glutamate (R00986, EC 4.1.3.27). Catalysed by anthranilate synthase component I: trpE; anthranilate synthase component II: FLP15_07455.
(2) Anthranilate <=> N-(5-Phospho-D-ribosyl)anthranilate. N-(5-Phospho-D-ribosyl)anthranilate + Diphosphate <=> Anthranilate + 5-Phospho-alpha-D-ribose 1-diphosphate (R01073, EC 2.4.2.18). Catalysed by anthranilate phosphoribosyltransferase: trpD (FLP15_07475).
(3) N-(5-Phospho-D-ribosyl)anthranilate <=> 1-(2-Carboxyphenylamino)-1-deoxy-D-ribulose 5-phosphate (R03509, EC 5.3.1.24). Catalysed by phosphoribosylanthranilate isomerase: FLP15_07515.
(4) 1-(2-Carboxyphenylamino)-1-deoxy-D-ribulose 5-phosphate <=> Indoleglycerol phosphate. 1-(2-Carboxyphenylamino)-1-deoxy-D-ribulose 5-phosphate <=> Indoleglycerol phosphate + CO2 + H2O (R03508, EC 4.1.1.48). Catalysed by indole-3-glycerol phosphate synthase: trpC (FLP15_07505).
(5) Indoleglycerol phosphate <=> L-Tryptophan. L-Serine + Indoleglycerol phosphate <=> L-Tryptophan + D-Glyceraldehyde 3-phosphate + H2O (R02722, EC 4.2.1.20). Catalysed by tryptophan synthase alpha chain: FLP15_07565.

## De novo pyrimidine biosynthesis, glutamine (+ PRPP) => UMP (module M00051, partly present)
(1) L-Glutamine <=> Carbamoyl phosphate. 2 ATP + L-Glutamine + HCO3- + H2O <=> 2 ADP + Orthophosphate + L-Glutamate + Carbamoyl phosphate (R00575, EC 6.3.5.5). Catalysed by carbamoyl-phosphate synthase large subunit: carB (FLP15_07905); carbamoyl-phosphate synthase small subunit: carA (FLP15_10980).
(2) Carbamoyl phosphate <=> N-Carbamoyl-L-aspartate. Carbamoyl phosphate + L-Aspartate <=> Orthophosphate + N-Carbamoyl-L-aspartate (R01397, EC 2.1.3.2). Catalysed by aspartate carbamoyltransferase catalytic subunit: FLP15_10985.
(3) N-Carbamoyl-L-aspartate <=> (S)-Dihydroorotate. (S)-Dihydroorotate + H2O <=> N-Carbamoyl-L-aspartate (R01993, EC 3.5.2.3). Catalysed by dihydroorotase: FLP15_08435.
(4) (S)-Dihydroorotate <=> Orotate. (S)-Dihydroorotate + NAD+ <=> Orotate + H+ + NADH (R01869, EC 1.3.1.14). Catalysed by dihydroorotate dehydrogenase (NAD+) catalytic subunit: FLP15_08095.
(5) Orotate + 5-Phospho-alpha-D-ribose 1-diphosphate <=> Orotidine 5'-phosphate. Orotidine 5'-phosphate + Diphosphate <=> Orotate + 5-Phospho-alpha-D-ribose 1-diphosphate (R01870, EC 2.4.2.10). Catalysed by orotate phosphoribosyltransferase: FLP15_08430.
(6) Orotidine 5'-phosphate <=> UMP. Orotidine 5'-phosphate <=> UMP + CO2 (R00965, EC 4.1.1.23). Catalysed by orotidine-5'-phosphate decarboxylase: pyrF (FLP15_08115).

## Arginine biosynthesis, glutamate => acetylcitrulline => arginine (module M00845, partly present)
(1) L-Glutamate <=> N-Acetyl-L-glutamate. Acetyl-CoA + L-Glutamate <=> CoA + N-Acetyl-L-glutamate (R00259, EC 2.3.1.1). Catalysed by glutamate N-acetyltransferase / amino-acid N-acetyltransferase: argJ (FLP15_08730).
(2) N-Acetyl-L-glutamate <=> N-Acetyl-L-glutamate 5-phosphate. ATP + N-Acetyl-L-glutamate <=> ADP + N-Acetyl-L-glutamate 5-phosphate (R02649, EC 2.7.2.8). Catalysed by acetylglutamate kinase: argB (FLP15_08740).
(3) N-Acetyl-L-glutamate 5-phosphate <=> N-Acetyl-L-glutamate 5-semialdehyde. N-Acetyl-L-glutamate 5-semialdehyde + Orthophosphate + NADP+ <=> N-Acetyl-L-glutamate 5-phosphate + NADPH + H+ (R03443, EC 1.2.1.38). Catalysed by N-acetyl-gamma-glutamyl-phosphate reductase: FLP15_08725.
(4) N-Acetyl-L-glutamate 5-semialdehyde <=> N-Acetylornithine. Reaction R02283. No gene is listed for this step.
(5) N-Acetylornithine + Carbamoyl phosphate <=> N-Acetyl-L-citrulline. Reaction R07245. No gene is listed for this step.
(6) N-Acetyl-L-citrulline <=> L-Citrulline. N-Acetyl-L-citrulline + H2O <=> Acetate + L-Citrulline (R09107, EC 3.5.1.16). Catalysed by acetylornithine deacetylase: FLP15_04715, FLP15_05465.
(7) L-Citrulline + L-Aspartate <=> N-(L-Arginino)succinate. Reaction R01954 (FLP15_03335), as in step 2 of module M00844.
(8) N-(L-Arginino)succinate <=> L-Arginine + Fumarate. Reaction R01086 (argH), as in step 3 of module M00844.

## UDP-MurNAc biosynthesis, Fru-6P => UDP-MurNAc (module M00995, partly present)
(1) D-Fructose 6-phosphate <=> D-Glucosamine 6-phosphate. L-Glutamine + D-Fructose 6-phosphate <=> L-Glutamate + D-Glucosamine 6-phosphate (R00768, EC 2.6.1.16). Catalysed by glutamine---fructose-6-phosphate transaminase (isomerizing): glmS (FLP15_09455).
(2) D-Glucosamine 6-phosphate <=> alpha-D-Glucosamine 1-phosphate. Reaction R02060. No gene is listed for this step.
(3) alpha-D-Glucosamine 1-phosphate <=> N-Acetyl-alpha-D-glucosamine 1-phosphate. Acetyl-CoA + alpha-D-Glucosamine 1-phosphate <=> CoA + N-Acetyl-alpha-D-glucosamine 1-phosphate (R05332, EC 2.3.1.157). Catalysed by bifunctional UDP-N-acetylglucosamine pyrophosphorylase / glucosamine-1-phosphate N-acetyltransferase: glmU (FLP15_12600).
(4) N-Acetyl-alpha-D-glucosamine 1-phosphate <=> UDP-N-acetyl-alpha-D-glucosamine. UTP + N-Acetyl-alpha-D-glucosamine 1-phosphate <=> Diphosphate + UDP-N-acetyl-alpha-D-glucosamine (R00416, EC 2.7.7.23). Catalysed by bifunctional UDP-N-acetylglucosamine pyrophosphorylase / glucosamine-1-phosphate N-acetyltransferase: glmU.
(5) UDP-N-acetyl-alpha-D-glucosamine <=> UDP-N-acetyl-3-(1-carboxyvinyl)-D-glucosamine. Phosphoenolpyruvate + UDP-N-acetyl-alpha-D-glucosamine <=> UDP-N-acetyl-3-(1-carboxyvinyl)-D-glucosamine + Orthophosphate (R00660, EC 2.5.1.7). Catalysed by UDP-N-acetylglucosamine 1-carboxyvinyltransferase: FLP15_04455.
(6) UDP-N-acetyl-3-(1-carboxyvinyl)-D-glucosamine <=> UDP-N-acetylmuramate. UDP-N-acetylmuramate + NAD+ <=> UDP-N-acetyl-3-(1-carboxyvinyl)-D-glucosamine + NADH + H+ (R03191, EC 1.3.1.98). Catalysed by UDP-N-acetylmuramate dehydrogenase: murB (FLP15_08960). Alternatively: UDP-N-acetylmuramate + NADP+ <=> UDP-N-acetyl-3-(1-carboxyvinyl)-D-glucosamine + NADPH + H+ (R03192, EC 1.3.1.98). Catalysed by UDP-N-acetylmuramate dehydrogenase: murB.

## Ornithine biosynthesis, glutamate => ornithine (module M00028, partly present)
(1) L-Glutamate <=> N-Acetyl-L-glutamate. Reaction R00259 (argJ), as in step 1 of module M00845.
(2) N-Acetyl-L-glutamate <=> N-Acetyl-L-glutamate 5-phosphate. Reaction R02649 (argB), as in step 2 of module M00845.
(3) N-Acetyl-L-glutamate 5-phosphate <=> N-Acetyl-L-glutamate 5-semialdehyde. Reaction R03443 (FLP15_08725), as in step 3 of module M00845.
(4) N-Acetyl-L-glutamate 5-semialdehyde <=> N-Acetylornithine. Reaction R02283. No gene is listed for this step.
(5) N-Acetylornithine <=> L-Ornithine. N-Acetylornithine + H2O <=> Acetate + L-Ornithine (R00669, EC 3.5.1.16). Catalysed by acetylornithine deacetylase: FLP15_04715, FLP15_05465. Alternatively: N-Acetylornithine + L-Glutamate <=> L-Ornithine + N-Acetyl-L-glutamate (R02282, EC 2.3.1.35). Catalysed by glutamate N-acetyltransferase / amino-acid N-acetyltransferase: argJ.

## C5 isoprenoid biosynthesis, mevalonate pathway (module M00095, partly present)
(1) Acetyl-CoA <=> Acetoacetyl-CoA. Reaction R00238. No gene is listed for this step.
(2) Acetoacetyl-CoA + Acetyl-CoA <=> (S)-3-Hydroxy-3-methylglutaryl-CoA. (S)-3-Hydroxy-3-methylglutaryl-CoA + CoA <=> Acetyl-CoA + H2O + Acetoacetyl-CoA (R01978, EC 2.3.3.10). Catalysed by hydroxymethylglutaryl-CoA synthase: FLP15_10870.
(3) (S)-3-Hydroxy-3-methylglutaryl-CoA <=> (R)-Mevalonate. Reaction R02082. No gene is listed for this step.
(4) (R)-Mevalonate <=> (R)-5-Phosphomevalonate. ATP + (R)-Mevalonate <=> ADP + (R)-5-Phosphomevalonate (R02245, EC 2.7.1.36). Catalysed by mevalonate kinase: mvk (FLP15_04915).
(5) (R)-5-Phosphomevalonate <=> (R)-5-Diphosphomevalonate. ATP + (R)-5-Phosphomevalonate <=> ADP + (R)-5-Diphosphomevalonate (R03245, EC 2.7.4.2). Catalysed by phosphomevalonate kinase: FLP15_04935.
(6) (R)-5-Diphosphomevalonate <=> Isopentenyl diphosphate. ATP + (R)-5-Diphosphomevalonate <=> ADP + Orthophosphate + Isopentenyl diphosphate + CO2 (R01121, EC 4.1.1.33). Catalysed by diphosphomevalonate decarboxylase: mvaD (FLP15_04930).
(7) Isopentenyl diphosphate <=> Dimethylallyl diphosphate (R01123, EC 5.3.3.2). Catalysed by isopentenyl-diphosphate Delta-isomerase: FLP15_04940.

## Guanine ribonucleotide biosynthesis, IMP => GDP,GTP (module M00050, partly present)
(1) IMP <=> Xanthosine 5'-phosphate. IMP + NAD+ + H2O <=> Xanthosine 5'-phosphate + NADH + H+ (R01130, EC 1.1.1.205). Catalysed by IMP dehydrogenase: guaB (FLP15_03985).
(2) Xanthosine 5'-phosphate <=> GMP. ATP + Xanthosine 5'-phosphate + Ammonia <=> AMP + Diphosphate + GMP (R01230, EC 6.3.5.2). Catalysed by GMP synthase (glutamine-hydrolysing): guaA (FLP15_07420). Alternatively: ATP + Xanthosine 5'-phosphate + L-Glutamine + H2O <=> AMP + Diphosphate + GMP + L-Glutamate (R01231, EC 6.3.5.2). Catalysed by GMP synthase (glutamine-hydrolysing): guaA.
(3) GMP <=> GDP. ATP + GMP <=> ADP + GDP (R00332, EC 2.7.4.8). Catalysed by guanylate kinase: FLP15_00045.
(4) GDP <=> GTP. Reaction R00330. No gene is listed for this step.

## Deoxyribonucleotide biosynthesis, ADP/GDP/CDP/UDP => dATP/dGTP/dCTP/dUTP (module M00053, partly present)
(1) ADP <=> dADP. dADP + Thioredoxin disulfide + H2O <=> Thioredoxin + ADP (R02017, EC 1.17.4.1). Catalysed by ribonucleoside-diphosphate reductase alpha chain: nrdE (FLP15_09600); ribonucleoside-diphosphate reductase beta chain: nrdF (FLP15_09605).
(2) dADP <=> dATP. Reaction R01137. No gene is listed for this step.
(3) New starting compound: GDP <=> dGDP. dGDP + Thioredoxin disulfide + H2O <=> GDP + Thioredoxin (R02019, EC 1.17.4.1). Catalysed by ribonucleoside-diphosphate reductase alpha chain: nrdE; ribonucleoside-diphosphate reductase beta chain: nrdF.
(4) dGDP <=> dGTP. Reaction R01857. No gene is listed for this step.
(5) New starting compound: CDP <=> dCDP. dCDP + Thioredoxin disulfide + H2O <=> Thioredoxin + CDP (R02024, EC 1.17.4.1). Catalysed by ribonucleoside-diphosphate reductase alpha chain: nrdE; ribonucleoside-diphosphate reductase beta chain: nrdF.
(6) dCDP <=> dCTP. Reaction R02326. No gene is listed for this step.
(7) New starting compound: UDP <=> dUDP. dUDP + Thioredoxin disulfide + H2O <=> Thioredoxin + UDP (R02018, EC 1.17.4.1). Catalysed by ribonucleoside-diphosphate reductase alpha chain: nrdE; ribonucleoside-diphosphate reductase beta chain: nrdF.
(8) dUDP <=> dUTP. Reaction R02331. No gene is listed for this step.

## Coenzyme A biosynthesis, pantothenate => CoA (module M00120, partly present)
(1) Pantothenate <=> D-4'-Phosphopantothenate. ATP + Pantothenate <=> ADP + D-4'-Phosphopantothenate (R03018, EC 2.7.1.33). Catalysed by type I pantothenate kinase: FLP15_07590.
(2) D-4'-Phosphopantothenate <=> (R)-4'-Phosphopantothenoyl-L-cysteine. Reaction R04230 or R04231. No gene is listed for this step.
(3) (R)-4'-Phosphopantothenoyl-L-cysteine <=> Pantetheine 4'-phosphate. (R)-4'-Phosphopantothenoyl-L-cysteine <=> Pantetheine 4'-phosphate + CO2 (R03269, EC 4.1.1.36). Catalysed by phosphopantothenoylcysteine decarboxylase: coaC (FLP15_05500).
(4) Pantetheine 4'-phosphate <=> Dephospho-CoA. ATP + Pantetheine 4'-phosphate <=> Diphosphate + Dephospho-CoA (R03035, EC 2.7.7.3). Catalysed by pantetheine-phosphate adenylyltransferase: coaD (FLP15_01470).
(5) Dephospho-CoA <=> CoA. ATP + Dephospho-CoA <=> ADP + CoA (R00130, EC 2.7.1.24). Catalysed by dephospho-CoA kinase: FLP15_06145.

## Molybdenum cofactor biosynthesis, GTP => molybdenum cofactor (module M00880, partly present)
(1) GTP <=> (8S)-3',8-Cyclo-7,8-dihydroguanosine 5'-triphosphate. Reaction R09394. No gene is listed for this step.
(2) (8S)-3',8-Cyclo-7,8-dihydroguanosine 5'-triphosphate <=> Precursor Z. (8S)-3',8-Cyclo-7,8-dihydroguanosine 5'-triphosphate + H2O <=> Precursor Z + Diphosphate (R11372, EC 4.6.1.17). Catalysed by cyclic pyranopterin monophosphate synthase: moaC (FLP15_03790).
(3) Precursor Z <=> Molybdopterin. Precursor Z + 2 Thiocarboxy-[sulfur-carrier protein] <=> Molybdopterin + 2 Sulfur-carrier protein (R09395, EC 2.8.1.12). Catalysed by molybdopterin synthase catalytic subunit: FLP15_03800.
(4) Molybdopterin <=> Adenylated molybdopterin. ATP + Molybdopterin <=> Diphosphate + Adenylated molybdopterin (R09726, EC 2.7.7.75). Catalysed by molybdopterin adenylyltransferase: FLP15_03715.
(5) Adenylated molybdopterin <=> Molybdoenzyme molybdenum cofactor. Adenylated molybdopterin + Molybdate <=> Molybdoenzyme molybdenum cofactor + AMP + H2O (R09735, EC 2.10.1.1). Catalysed by molybdopterin molybdotransferase: FLP15_03780.

## Pyrimidine deoxyribonucleotide biosynthesis, UDP => dTTP (module M00938, partly present)
(1) UDP <=> dUDP. Reaction R02018 (nrdE, nrdF), as in step 7 of module M00053.
(2) dUDP <=> dUTP. Reaction R02331. No gene is listed for this step.
(3) dUTP <=> dUMP. dUTP + H2O <=> dUMP + Diphosphate (R02100, EC 3.6.1.23). Catalysed by dUTP diphosphatase: FLP15_03660.
(4) dUMP <=> dTMP. dUMP + 5,10-Methylenetetrahydrofolate <=> Dihydrofolate + dTMP (R02101, EC 2.1.1.45). Catalysed by thymidylate synthase: FLP15_07055.
